alpha-Linolenic acid metabolism in Methylocystis parvus
Subsystem of Methylocystis_parvus (xinlia/BuildGEM), a genome-scale metabolic model of Methylocystis parvus. It holds 3 reactions and 1 gene.
The model file names no subsystems; reactions are grouped by the subsystem or pathway that their identifiers have in BiGG, VMH, KEGG or MetaCyc, so a group may be only a fragment of its pathway.

1. rxn07680 (rxn07680_c0), EC 1.1.1.211, 1.1.1.35
   NAD + 3-Hydroxy-OPC8-CoA ⇌ NADH + H+ + 3-Oxo-OPC8-CoA  (cytosol_0)
   Genes: 6666666.378008.peg.4118

2. rxn07688 (rxn07688_c0), EC 1.1.1.211, 1.1.1.35
   NAD + 3-Hydroxy-OPC4-CoA ⇌ NADH + H+ + 3-Oxo-OPC4-CoA  (cytosol_0)

3. rxn07684 (rxn07684_c0), EC 1.1.1.211, 1.1.1.35
   NAD + 3-Hydroxy-OPC6-CoA ⇌ NADH + H+ + 3-Oxo-OPC6-CoA  (cytosol_0)
   Genes: 6666666.378008.peg.4118